Path2Models BMID000000141505: Sulfur metabolism
Organism: Citrobacter koseri (strain ATCC BAA-895 / CDC 4225-83 / SGSC4696)
17 reactions and 26 genes.
The model assigns no subsystems; reactions are grouped by the KEGG pathway of their KEGG reaction, so a group may be only a fragment of its pathway. Arrows are two-way because the pipeline did not curate directions.

- acetate + L-cysteine zwitterion ⇌ O-acetyl-L-serine zwitterion + hydrogen sulfide in the intracellular. O3-acetyl-L-serine:hydrogen-sulfide 2-amino-2-carboxyethyltransferase (EC 2.5.1.47, 2.5.1.49, 2.5.1.65, 4.2.99.8), encoded by cysM [CKO_00369] or cysK [CKO_00379] or CKO_RS11540 [CKO_02713] or MetaCyc_GJ8L_369_MONOMER or MetaCyc_GJ8L_379_MONOMER.
- CoA + O-acetyl-L-serine zwitterion ⇌ acetyl-CoA(4-) + L-serine in the intracellular. acetyl-CoA:L-serine O-acetyltransferase (EC 2.3.1.30), encoded by cysE [CKO_05064] or MetaCyc_GJ8L_5046_MONOMER.
- O-succinyl-L-homoserinate(1-) + hydrogen sulfide ⇌ homocysteine zwitterion + succinate(2-) in the intracellular. O4-succinyl-L-homoserine:hydrogen sulfide S-(3-amino-3-carboxypropyl)transferase (EC 2.5.1.-, 2.5.1.48, 4.2.99.9), encoded by metB [CKO_03055].
- CO(2) + ammonioacetaldehyde + succinate(2-) + HSO(3)(-) ⇌ 2-oxoglutarate + taurine + dioxygen in the intracellular. Taurine, 2-oxoglutarate:O2 oxidoreductase (sulfite-forming) (EC 1.14.11.17), encoded by tauD [CKO_02809] or MetaCyc_GJ8L_2802_MONOMER.
- H2O + formaldehyde + NAD(+) + HSO(3)(-) ⇌ H(+) + NADH(2-) + methanesulfonate + dioxygen in the intracellular. methanesulfonate,NADH:oxygen oxidoreductase (EC 1.14.13.111), encoded by MetaCyc_GJ8L_2123_MONOMER.
- 2 H(+) + H2O + aldehyde + flavin mononucleotide + HSO(3)(-) ⇌ FMNH2 + dioxygen + an alkanesulfonate in the intracellular. alkanesulfonate, reduced-FMN:oxygen oxidoreductase (EC 1.14.14.5), encoded by MetaCyc_GJ8L_2123_MONOMER.
- 3 H2O + 3 NADP(+) + hydrogen sulfide ⇌ 3 H(+) + 3 NADPH + HSO(3)(-) in the intracellular. hydrogen-sulfide:NADP+ oxidoreductase (EC 1.8.1.2, 1.8.2.2), encoded by cysI [CKO_04117] or cysJ [CKO_04119] or MetaCyc_GJ8L_4107_MONOMER or MetaCyc_GJ8L_4108_MONOMER.
- H(+) + thioredoxin disulfide + adenosine 3',5'-bisphosphate + HSO(3)(-) ⇌ thioredoxin + 3'-phosphoadenosine-5'-phosphosulfate in the intracellular. adenosine 3',5'-bisphosphate,sulfite:oxidized-thioredoxin oxidoreductase (3'-phosphoadenosine-5'-phosphosulfate -forming) (EC 1.8.4.8), encoded by cysH [CKO_04116] or MetaCyc_GJ8L_4105_MONOMER or MetaCyc_GJ8L_4107_MONOMER or MetaCyc_GJ8L_4108_MONOMER.
- H(+) + 3'-phosphoadenosine-5'-phosphosulfate + ADP ⇌ adenosine 5'-phosphosulfate + ATP in the intracellular. ATP:adenylylsulfate 3'-phosphotransferase (EC 2.7.1.25), encoded by cysC [CKO_04111] or cysQ [CKO_03615] or MetaCyc_GJ8L_4101_MONOMER.
- H(+) + ATP + sulfate ⇌ diphosphate(3-) + adenosine 5'-phosphosulfate in the intracellular. ATP:sulfate adenylyltransferase (EC 2.7.7.4), encoded by cysN [CKO_04112] or cysD [CKO_04113] or MetaCyc_GJ8L_4102_MONOMER or MetaCyc_GJ8L_4103_MONOMER.
- H2O + 3'-phosphoadenosine-5'-phosphosulfate ⇌ adenosine 5'-phosphosulfate + phosphate in the intracellular. 3'-Phospho-5'-adenylyl sulfate 3'-phosphohydrolase (EC 3.1.3.7), encoded by cysQ [CKO_03615] or cysC [CKO_04111].
- H(+) + sulfate + ADP ⇌ adenosine 5'-phosphosulfate + phosphate in the intracellular. ADP:sulfate adenylyltransferase (EC 2.7.7.5), encoded by cysN [CKO_04112] or cysD [CKO_04113].
- H2O + adenosine 5'-phosphosulfate ⇌ 2 H(+) + AMP + sulfate in the intracellular. Adenylylsulfate sulfohydrolase (EC 3.6.2.1), encoded by cysN [CKO_04112] or cysD [CKO_04113].
- 8 H(+) + 3 reduced ferredoxin + HSO(3)(-) ⇌ 3 oxidized ferredoxin + 3 H2O + hydrogen sulfide in the intracellular. Hydrogen-sulfide:ferredoxin oxidoreductase (EC 1.8.7.1), encoded by cysI [CKO_04117] or cysJ [CKO_04119] or MetaCyc_GJ8L_4107_MONOMER or MetaCyc_GJ8L_4108_MONOMER.
- 3 H2O + hydrogen sulfide + an oxidized electron acceptor ⇌ 6 H(+) + AH2 + HSO(3)(-) in the intracellular. hydrogen-sulfide:acceptor oxidoreductase (EC 1.8.99.1), encoded by cysI [CKO_04117] or cysJ [CKO_04119] or MetaCyc_GJ8L_4107_MONOMER or MetaCyc_GJ8L_4108_MONOMER.
- H(+) + hydrogen cyanide + trioxidosulfanidosulfate(1-) ⇌ H(+) + isothiocyanic acid + HSO(3)(-) in the intracellular. thiosulfate:cyanide sulfurtranserase (EC 2.8.1.1), encoded by MetaCyc_GJ8L_4825_MONOMER.
- CoA + O-succinyl-L-homoserinate(1-) ⇌ L-homoserine zwitterion + succinyl-CoA(5-) in the intracellular. Succinyl-CoA:L-homoserine O-succinyltransferase (EC 2.3.1.46), encoded by metA [CKO_03907].